One subsystem of Escherichia_coli_W3110_SEED_model (yw595/SEED), a genome-scale metabolic model of Escherichia coli str. K-12 substr. W3110: 5 reactions and 5 genes.

1. Nicotinate-nucleotide:dimethylbenzimidazole, EC 2.4.2.21
   Nicotinate ribonucleotide + Dimethylbenzimidazole <-> H+ + Niacin + alpha-Ribazole 5'-phosphate  (cytosol)
   Genes: peg.1928

2. alpha-ribazole 5-phosphate phosphatase, EC 3.1.3.73
   H2O + alpha-Ribazole 5'-phosphate -> Phosphate + H+ + alpha-Ribazole  (cytosol)
   Genes: peg.623

3. Adenosylcobalamin 5'-phosphate synthase, EC 2.7.8.26
   alpha-Ribazole + Adenosylcobinamide-GDP <-> GMP + Calomide  (cytosol)
   Genes: peg.1929

4. ATP:cob(I)yrinic acid-a,c-diamide Cobeta-adenosyltransferase, EC 2.5.1.17
   ATP + Cob(I)yrinate diamide <-> Triphosphate + Adenosyl cobyrinate diamide  (cytosol)
   Genes: peg.1232

5. Adenosyl cobinamide phosphate guanyltransferase, EC 2.7.7.62
   GTP + H+ + Adenosyl cobinamide phosphate <-> PPi + Adenosylcobinamide-GDP  (cytosol)
   Genes: peg.1930

Subsystem: Cobalamin synthesis